Alanine, aspartate and glutamate metabolism in Chlamydia psittaci Mat116
Subsystem of Path2Models BMID000000142561, a genome-scale metabolic model of Chlamydia psittaci Mat116. It holds 1 reaction and 1 gene.
The model assigns no subsystems; reactions are grouped by the KEGG pathway of their KEGG reaction, so a group may be only a fragment of its pathway. Arrows are two-way because the pipeline did not curate directions.

reaction | equation | compartment | EC | gene rule | PMID
L-glutamine:D-fructose-6-phosphate isomerase (deaminating) | L-glutamine zwitterion + beta-D-fructofuranose 6-phosphate(2-) ⇌ 2-ammonio-2-deoxy-D-glucopyranose 6-phosphate(1-) + L-glutamate | intracellular | 2.6.1.16 | AO9_04050 | -